One subsystem of Brevundimonas-naejangsanensis (paromita98/RECONSTRUCTION-OF-GENOME-SCALE-METABOLIC-MODEL), a genome-scale metabolic model of Brevundimonas naejangsanensis: 8 reactions.

reaction | equation | compartment | EC | gene rule | PMID
D-Ribose 1,5-phosphomutase | Ribose 1-phosphate ⇌ ribose-5-phosphate | cytosol | 5.4.2.2, 2.7.5.1 | - | -
alpha-D-Hexose 1-phosphate 1,6-phosphomutase | alpha-D-Hexose 1-phosphate ⇌ alpha-D-Hexose 6-phosphate | cytosol | 5.4.2.2, 2.7.5.1 | - | -
1,4-alpha-D-Glucan:orthophosphate alpha-D-glucosyltransferase | Phosphate + Starch → Glucose-1-phosphate + Amylose | cytosol | 2.4.1.1 | - | -
alpha-D-Glucose 1-phosphate 1,6-phosphomutase | Glucose-1-phosphate ⇌ D-glucose-6-phosphate | cytosol | 5.4.2.2, 2.7.5.1 | - | -
glycogen phosphorylase | Phosphate + branching glycogen ⇌ Glucose-1-phosphate + glycogen(n-1)branch | cytosol | 2.4.1.1 | - | -
alpha-D-glucose 1,6-phosphomutase | Glucose-1-phosphate ⇌ beta-D-Glucose 6-phosphate | cytosol | 5.4.2.2, 2.7.5.1 | - | -
D-Ribose 1,5-phosphomutase | Ribose 1-phosphate ⇌ alpha-D-Ribose 5-phosphate | cytosol | 5.4.2.2, 2.7.5.1 | - | -
R06185 | Phosphate + Dextrin → Glucose-1-phosphate + Amylose | cytosol | 2.4.1.1 | - | -

Subsystem: starch degradation V